One subsystem of Path2Models BMID000000142546, a genome-scale metabolic model of Rhodospirillum rubrum F11: 5 reactions and 14 genes.
The model assigns no subsystems; reactions are grouped by the KEGG pathway of their KEGG reaction, so a group may be only a fragment of its pathway. Arrows are two-way because the pipeline did not curate directions.

reaction | equation | compartment | EC | gene rule | PMID
L-Alanine:NAD+ oxidoreductase (deaminating) | H2O + L-alanine zwitterion + NAD(+) <=> H(+) + NADH(2-) + NH4(+) + pyruvate | intracellular | 1.4.1.1 | F11_18855 | -
L-glutamate:NAD+ oxidoreductase (deaminating) | H2O + NAD(+) + L-glutamate <=> H(+) + NADH(2-) + NH4(+) + 2-oxoglutarate | intracellular | 1.4.1.2, 1.4.1.3, 1.4.1.4 | F11_18740 or F11_00095 or F11_00100 or F11_05855 | -
acetyl-CoA:phosphate acetyltransferase | CoA + acetyl phosphate(2-) <=> acetyl-CoA(4-) + phosphate | intracellular | 2.3.1.8 | F11_15350 | -
(5-L-glutamyl)-peptide:taurine 5-glutamyltransferase | taurine + (5-L-Glutamyl)-peptide <=> a peptide + 5-Glutamyl-taurine | intracellular | 2.3.2.2 | F11_01970 or F11_06970 or F11_12455 or F11_17005 | -
ATP:acetate phosphotransferase | acetyl phosphate(2-) + ADP <=> acetate + ATP | intracellular | 2.7.2.1, 2.7.2.15 | F11_04745 or F11_07125 or F11_07580 or F11_15355 | -

Subsystem: Taurine and hypotaurine metabolism